16bestgem Phaeodactylum tricornutum, a genome-scale metabolic model of Phaeodactylum tricornutum: subsystems with one or two reactions (part 7 of 9)

- dioxygen + α-linolenate => 13(S)-HPOTE in the cytosol. rxn07659, encoded by PHATRDRAFT_10799.
Subsystem: jasmonic acid biosynthesis

- S-adenosyl-L-methionine + a 18S rRNA pseudouridine => S-adenosyl-L-homocysteine + an 18S rRNA N1-methylpseudouridine + H+ in the cytosol. 18S rRNA (pseudouridine1191-N1)-methyltransferase, encoded by PHATRDRAFT_11653.
Subsystem: N1-methyl-N3-aminocarboxypropyl-pseudouridine-modified rRNA biosynthesis

- (5Z,8Z,11Z,14Z,17Z)-3-oxodocosapentaenoyl-CoA + NAD(P)H + H+ => (3R,5Z,8Z,11Z,14Z,17Z)-3-hydroxydocosapentaenoyl-CoA + NAD(P)+ in the cytosol. RXN-13443, encoded by (PHATRDRAFT_20677) or (PHATR_10213) or (PHATRDRAFT_25360).
- (2E,7Z,10Z,13Z,16Z,19Z)-docosahexaenoyl-CoA + a reduced two electron carrier => (7Z,10Z,13Z,16Z,19Z)-docosapentaenoyl-CoA + an oxidized electron carrier in the cytosol. RXN-13445, encoded by (PHATR_46656) or (PHATRDRAFT_28009) or (PHATRDRAFT_54442).
Subsystem: docosahexaenoate biosynthesis IV (4-desaturase, mammals)

- β-amyrin + 3 a reduced [NADPH-hemoprotein reductase] + 3 dioxygen => oleanolate + 3 an oxidized [NADPH-hemoprotein reductase] + 4 H2O + H+ in the cytosol. RXN-13509, encoded by PHATRDRAFT_51757.
Subsystem: ginsenosides biosynthesis

- 9-cis-10'-apo-β-carotenal + 2 dioxygen => carlactone + (2E,4E,6E)-7-hydroxy-4-methylhepta-2,4,6-trienal in the cytosol. 9-cis-10'-apo-beta-carotenal cleavage dioxygenase, encoded by PHATRDRAFT_32255.
Subsystem: 5-deoxystrigol biosynthesis

- S-(4-hydroxy-nonenal-3-yl)-L-cysteine + acetyl-CoA => 4-hydroxy-2-nonenal-N-acetyl-L-cysteine + CoA + H+ in the cytosol. RXN-13678, encoded by PHATRDRAFT_49417.
Subsystem: 4-hydroxy-2-nonenal detoxification

- quercetin 4'-O-β-D-glucoside + H2O => quercetin + D-glucopyranose in the cytosol. RXN-13785, encoded by (PHATRDRAFT_1372) or (PHATRDRAFT_26742) or (PHATRDRAFT_43302).
Subsystem: quercetin glucoside degradation (Allium)

- a phosphatidylethanolamine + L-serine <=> a phosphatidylserine + ethanolamine in the cytosol. L-1-phosphatidylethanolamine:L-serine phosphatidyltransferase, encoded by PHATRDRAFT_16688.
Subsystem: phosphatidylserine biosynthesis II

- a phosphatidylethanolamine + L-serine <=> a phosphatidylserine + ethanolamine in the cytosol. L-1-phosphatidylethanolamine:L-serine phosphatidyltransferase, encoded by PHATRDRAFT_16688.
Subsystem: phosphatidylethanolamine biosynthesis III

- a [glycerolipid]-α-linolenate + 2 a ferrocytochrome b5 + dioxygen + 2 H+ => a [glycerolipid]-coniferonate + 2 a ferricytochrome b5 + 2 H2O in the cytosol. RXN-13857, encoded by PHATRDRAFT_22510.
- a [glycerolipid]-linoleate + 2 a ferrocytochrome b5 + dioxygen + 2 H+ => a [glycerolipid]-pinolenate + 2 a ferricytochrome b5 + 2 H2O in the cytosol. RXN-13858, encoded by PHATRDRAFT_22510.
Subsystem: pinolenate and coniferonate biosynthesis

- 22-dihydrochondrillasterol + dioxygen + 2 a ferrocytochrome b5 + 2 H+ => 2 H2O + 2 a ferricytochrome b5 + porifersta-5,7-dienol in the cytosol. RXN-13892, encoded by (PHATRDRAFT_14208) or (PHATRDRAFT_37371) or (PHATRDRAFT_45494).
Subsystem: 7-dehydroporiferasterol biosynthesis

- UMP + H2O => uridine + phosphate in the cytosol. 5'-Nucleotidase or metallophosphoesterase, encoded by (PHATRDRAFT_1358) or (PHATRDRAFT_48446) or (PHATRDRAFT_13606) or (PHATRDRAFT_42824 and PHATRDRAFT_34724 and PHATR_33380 and PHATR_33622 and PHATR_44200 and PHATR_44029 and PHATRDRAFT_45112) or (PHATRDRAFT_7007 and PHATRDRAFT_9879) or (PHATRDRAFT_43694) or (PHATRDRAFT_1784) or (PHATR_44174).
Subsystem: tunicamycin biosynthesis

- (indol-3-yl)acetonitrile + 2 H2O => (indol-3-yl)acetate + ammonium in the cytosol. 3-Indoleacetonitrile aminohydrolase, encoded by (PHATRDRAFT_21369) or (PHATRDRAFT_15536).
Subsystem: indole-3-acetate biosynthesis V (bacteria and fungi)

- (indol-3-yl)acetonitrile + 2 H2O => (indol-3-yl)acetate + ammonium in the cytosol. 3-Indoleacetonitrile aminohydrolase, encoded by (PHATRDRAFT_21369) or (PHATRDRAFT_15536).
Subsystem: indole glucosinolate activation (herbivore attack)

- H+ + H2O + (S)-1-pyrroline-5-carboxylate <=> L-glutamate-5-semialdehyde in the cytosol. L-glutamate 5-semialdehyde dehydratase (spontaneous), no gene assigned.
- L-glutamate-5-semialdehyde + H2O + NAD+ => L-glutamate + NADH + 2 H+ in the cytosol. L-Glutamate 5-semialdehyde:NAD+ oxidoreductase, encoded by (PHATRDRAFT_31906) or (PHATRDRAFT_43639).
Subsystem: ethylene biosynthesis II (microbes)

- pyridoxine 5'-phosphate + H2O => pyridoxine + phosphate in the cytosol. pyridoxine-5'-phosphate phosphohydrolase, encoded by PHATRDRAFT_48026 and PHATRDRAFT_bd1186.
Subsystem: ginkgotoxin biosynthesis

- carbamate + ATP <=> carbamoyl phosphate + ADP in the cytosol. carbamate kinase, encoded by PHATRDRAFT_24238.
Subsystem: guadinomine B biosynthesis

- carbamate + ATP <=> carbamoyl phosphate + ADP in the cytosol. carbamate kinase, encoded by PHATRDRAFT_24238.
- carbamate + 2 H+ => ammonium + CO2 in the cytosol. cyanase, no gene assigned.
Subsystem: allantoin degradation IV (anaerobic)

- 5'-deoxyadenosine + phosphate => 5-deoxy-α-D-ribose 1-phosphate + adenine in the cytosol. RXN-14304, encoded by PHATRDRAFT_32976.
- 5-deoxy-α-D-ribose 1-phosphate <=> 5-deoxy-D-ribulose 1-phosphate in the cytosol. RXN-21315, encoded by PHATRDRAFT_23811.
Subsystem: 5'-deoxyadenosine degradation I

- L-cysteine + a [cysteine desulfurase]-S-sulfanyl-[disordered-form scaffold protein] complex => L-alanine + an S-sulfanyl-[cysteine desulfurase]-S-sulfanyl-[disordered-form scaffold protein] complex in the cytosol. RXN-14385, encoded by (PHATRDRAFT_2966) or (PHATRDRAFT_34119) or (PHATRDRAFT_19482) or (PHATRDRAFT_38946).
- L-cysteine + an [L-cysteine desulfurase] => L-alanine + an S-sulfanyl-[L-cysteine desulfurase] in the cytosol. IscS, encoded by (PHATRDRAFT_34119) or (PHATRDRAFT_2966) or (PHATRDRAFT_19482) or (PHATRDRAFT_38946).
Subsystem: [2Fe-2S] iron-sulfur cluster biosynthesis

- guanine37 in tRNAPhe + S-adenosyl-L-methionine => an N1-methylguanine37 in tRNAPhe + S-adenosyl-L-homocysteine + H+ in the cytosol. RXN-14517, encoded by (PHATRDRAFT_48080 and PHATRDRAFT_14712) or (PHATRDRAFT_44373).
- S-adenosyl-L-methionine + an N1-methylguanine37 in tRNAPhe + pyruvate => 4-demethylwyosine37 in tRNAPhe + L-methionine + 5'-deoxyadenosine + CO2 + H2O in the cytosol. RXN-14516, encoded by PHATRDRAFT_21682.
Subsystem: methylwyosine biosynthesis

- S-adenosyl-L-methionine + 7-[(3S)-(3-amino-3-carboxypropyl)]-wyosine37 in tRNAPhe => 7-[(3S)-4-methoxy-(3-amino-3-carboxypropyl)]-wyosine37 in tRNAPhe + S-adenosyl-L-homocysteine in the cytosol. RXN-14528, encoded by PHATRDRAFT_49417.
- S-adenosyl-L-methionine + 7-[(3S)-4-methoxy-(3-amino-3-carboxypropyl)]-wyosine37 in tRNAPhe + CO2 => wybutosine37 in tRNAPhe + S-adenosyl-L-homocysteine + 2 H+ in the cytosol. RXN-14520, encoded by PHATRDRAFT_49417.
Subsystem: wybutosine biosynthesis

- UDP-α-D-galactose + α-D-GalNAc-(1→3)-α-D-GalNAc-PP-Und => β-D-Gal-(1→3)-α-D-GalNAc-(1→3)-α-D-GalNAc-PP-Und + UDP + H+ in the cytosol. RXN-14561, encoded by (PHATRDRAFT_50257) or (PHATRDRAFT_35055 and PHATRDRAFT_40022 and PHATRDRAFT_40785 and PHATRDRAFT_50257 and PHATRDRAFT_39281 and PHATRDRAFT_49980 and PHATRDRAFT_49954 and PHATRDRAFT_49965 and PHATRDRAFT_40023 and PHATRDRAFT_49337 and PHATRDRAFT_49948) or (PHATRDRAFT_48056).
Subsystem: Escherichia coli serotype O:86 O antigen biosynthesis

- UDP-α-D-galactose + α-D-GalNAc-(1→3)-α-D-GalNAc-PP-Und => β-D-Gal-(1→3)-α-D-GalNAc-(1→3)-α-D-GalNAc-PP-Und + UDP + H+ in the cytosol. RXN-14561, encoded by (PHATRDRAFT_50257) or (PHATRDRAFT_35055 and PHATRDRAFT_40022 and PHATRDRAFT_40785 and PHATRDRAFT_50257 and PHATRDRAFT_39281 and PHATRDRAFT_49980 and PHATRDRAFT_49954 and PHATRDRAFT_49965 and PHATRDRAFT_40023 and PHATRDRAFT_49337 and PHATRDRAFT_49948) or (PHATRDRAFT_48056).
Subsystem: Escherichia coli serotype O:127 O antigen biosynthesis

- L-threonine + hydrogencarbonate + ATP <=> (L-threonylcarbamoyl)adenylate + H2O + diphosphate in the cytosol. ATP:L-threonyl,bicarbonate adenylyltransferase, encoded by PHATRDRAFT_11288 and PHATRDRAFT_11434.
- (L-threonylcarbamoyl)adenylate + an adenine37 in tRNA => an N6-L-threonylcarbamoyladenine37 in tRNA + AMP + H+ in the cytosol. RXN-14570, encoded by (PHATRDRAFT_26057) or (PHATRDRAFT_9987) or (PHATRDRAFT_11169).
Subsystem: N6-L-threonylcarbamoyladenosine37-modified tRNA biosynthesis

- (3E,5Z)-tetradeca-3,5-dienoyl-CoA <=> (2E,4E)-tetradeca-2,4-dienoyl-CoA in the cytosol. delta-3,5-delta-2,4-dienoyl-CoA isomerase, encoded by (PHATRDRAFT_40988) or (PHATRDRAFT_28497) or (PHATRDRAFT_28497 and PHATRDRAFT_40988).
Subsystem: oleate beta-oxidation (reductase-dependent, yeast)

- L-Arabinofuranose <=> L-Arabinose in the cytosol. RXN-14809, no gene assigned.
Subsystem: L-arabinose degradation I

- L-Arabinofuranose <=> L-Arabinose in the cytosol. RXN-14809, no gene assigned.
Subsystem: L-arabinose degradation III

- L-Arabinofuranose <=> L-Arabinose in the cytosol. RXN-14809, no gene assigned.
Subsystem: L-arabinose degradation V

- keto-D-fructose 6-phosphate <=> β-D-fructofuranose 6-phosphate in the cytosol. RXN-14812, no gene assigned.
Subsystem: lincomycin A biosynthesis

- an electron-transfer quinone + L-proline => an electron-transfer quinol + H+ + (S)-1-pyrroline-5-carboxylate in the cytosol. RXN-14903, encoded by PHATR_13232 and PHATR_1155.
Subsystem: (5R)-carbapenem carboxylate biosynthesis

- a siderophore-bound Fe(II) + H+ => a siderophore + Fe2+ in the cytosol. RXN-14960, no gene assigned.
Subsystem: iron reduction and absorption

- oleoyl-CoA + 1-oleoyl-sn-glycerol 3-phosphate => bisoleoyl phosphatidate + CoA in the cytosol. 1-acyl-sn-glycerol-3-phosphate acyltransferase, encoded by (PHATRDRAFT_45518) or (PHATRDRAFT_54974) or (PHATRDRAFT_1971) or (PHATRDRAFT_42446) or (PHATRDRAFT_20460) or (PHATRDRAFT_15294) or (PHATRDRAFT_45551) or (PHATRDRAFT_11916 and PHATRDRAFT_43099) or (PHATRDRAFT_43099) or (PHATRDRAFT_48799 and PHATRDRAFT_45518) or (PHATRDRAFT_11916) or (PHATRDRAFT_48799).
- bisoleoyl phosphatidate + H2O => 1-oleoyl-sn-glycerol 3-phosphate + oleate + H+ in the cytosol. phospholipase A2, encoded by (PHATRDRAFT_1971) or (PHATRDRAFT_35781) or (PHATRDRAFT_28833) or (PHATRDRAFT_46193) or (PHATRDRAFT_50084 and PHATRDRAFT_14785) or (PHATRDRAFT_47870 and PHATR_44063 and PHATRDRAFT_40919) or (PHATRDRAFT_45518) or (PHATRDRAFT_54974) or (PHATRDRAFT_43678) or (PHATRDRAFT_48799 and PHATRDRAFT_45518) or (PHATRDRAFT_48799) or (PHATRDRAFT_42917).
Subsystem: phospholipid remodeling (phosphatidate, yeast)

- palmitoyl-CoA + 2 a ferrocytochrome b5 + dioxygen + 2 H+ => (11Z)-hexadecenoyl-CoA + 2 a ferricytochrome b5 + 2 H2O in the cytosol. palmitoyl-CoA Z11-desaturase, encoded by (PHATRDRAFT_22510) or (PHATRDRAFT_16195 and PHATRDRAFT_6435).
Subsystem: bombykol biosynthesis

- (2Z)-2-aminobut-2-enoate => 2-iminobutanoate in the cytosol. RXN-15121, no gene assigned.
- 2-iminobutanoate + H2O + H+ => 2-oxobutanoate + ammonium in the cytosol. RXN-15123, encoded by PHATRDRAFT_5702.
Subsystem: L-methionine degradation II

- 2-aminoprop-2-enoate => 2-iminopropanoate in the cytosol. RXN-15124, no gene assigned.
- 2-iminopropanoate + H2O => pyruvate + ammonium in the cytosol. RXN-15127, encoded by PHATRDRAFT_5702.
Subsystem: felinine and 3-methyl-3-sulfanylbutan-1-ol biosynthesis

- 2-aminoprop-2-enoate => 2-iminopropanoate in the cytosol. RXN-15124, no gene assigned.
- 2-iminopropanoate + H2O => pyruvate + ammonium in the cytosol. RXN-15127, encoded by PHATRDRAFT_5702.
Subsystem: L-serine degradation

- 2-aminoprop-2-enoate => 2-iminopropanoate in the cytosol. RXN-15124, no gene assigned.
- 2-iminopropanoate + H2O => pyruvate + ammonium in the cytosol. RXN-15127, encoded by PHATRDRAFT_5702.
Subsystem: D-serine degradation

- 2-aminoprop-2-enoate => 2-iminopropanoate in the cytosol. RXN-15124, no gene assigned.
- 2-iminopropanoate + H2O => pyruvate + ammonium in the cytosol. RXN-15127, encoded by PHATRDRAFT_5702.
Subsystem: L-cysteine degradation II

- 2-aminoprop-2-enoate => 2-iminopropanoate in the cytosol. RXN-15124, no gene assigned.
- 2-iminopropanoate + H2O => pyruvate + ammonium in the cytosol. RXN-15127, encoded by PHATRDRAFT_5702.
Subsystem: L-tryptophan degradation II (via pyruvate)

- UDP-N-acetyl-α-D-glucosamine + a [protein]-(L-serine/L-threonine) => UDP + a [protein] N-acetyl-β-D-glucosaminy-(L-serine/L-threonine) + H+ in the cytosol. RXN-15205, encoded by (PHATR_44040) or (PHATRDRAFT_45496).
Subsystem: protein O-[N-acetyl]-glucosylation

- (2S)-2-hydroxy-3,4-dioxopentyl phosphate => 3-hydroxy-2,4-dioxopentyl phosphate in the cytosol. RXN-15216, encoded by PHATRDRAFT_38325.
Subsystem: autoinducer AI-2 degradation

- S-adenosyl-L-methionine + 8-demethyl-8-(2,3-O-dimethyl-α-L-rhamnosyl)-tetracenomycin C => 12-demethyl-elloramycin + S-adenosyl-L-homocysteine + H+ in the cytosol. RXN-15403, encoded by PHATRDRAFT_55206 and PHATRDRAFT_45110.
Subsystem: elloramycin biosynthesis

- 3-benzyl-3,6 -dithio-6-(hydroxymethyl)-diketopiperazine + dioxygen => 3-benzyl-3,6 -disulfide-6-(hydroxymethyl)-diketopiperazine + hydrogen peroxide in the cytosol. FAD-dependent 3-benzyl-3,6 -dithio-6-(hydroxymethyl)-diketopiperazine dithiol oxidase, encoded by (PHATRDRAFT_43223) or (PHATR_13254).
Subsystem: gliotoxin biosynthesis

- acetyl-CoA + (R)-lactate <=> acetate + (R)-lactoyl-CoA in the cytosol. RXN-15723, encoded by PHATRDRAFT_21350.
- acetyl-CoA + (S)-lactate <=> acetate + (S)-lactoyl-CoA in the cytosol. rxn03798, encoded by PHATRDRAFT_21350.
Subsystem: 1,2-propanediol biosynthesis from lactate (engineered)

- a menaquinone + sn-glycerol 3-phosphate => a menaquinol + glycerone phosphate in the cytosol. RXN-15740, encoded by (PHATR_36821) or (PHATRDRAFT_1129) or (PHATRDRAFT_41947).
Subsystem: nitrate reduction IX (dissimilatory)

- a menaquinone + sn-glycerol 3-phosphate => a menaquinol + glycerone phosphate in the cytosol. RXN-15740, encoded by (PHATR_36821) or (PHATRDRAFT_1129) or (PHATRDRAFT_41947).
Subsystem: glycerol-3-phosphate to hydrogen peroxide electron transport

- a linear malto-oligosaccharide + H2O => β-maltose in the cytosol. RXN-15909, encoded by PHATRDRAFT_54326.
- maltose + H2O => 2 D-glucopyranose in the cytosol. alpha-D-Glucoside glucohydrolase, encoded by (PHATRDRAFT_34355) or (PHATRDRAFT_19821) or (PHATRDRAFT_50836) or (PHATR_54169).
Subsystem: starch degradation I

- (7Z,10Z,13Z,16Z)-3-oxodocosatetraenoyl-CoA + NADPH + H+ => (3R,7Z,10Z,13Z,16Z)-3-hydroxydocosatetraenoyl-CoA + NADP+ in the cytosol. RXN-16112, encoded by (PHATRDRAFT_20677) or (PHATR_10213) or (PHATRDRAFT_25360).
- (2E,7Z,10Z,13Z,16Z)-docosapentaenoyl-CoA + NADPH + H+ => adrenoyl-CoA + NADP+ in the cytosol. RXN-16114, encoded by PHATR_46656.
Subsystem: (4Z,7Z,10Z,13Z,16Z)-docosa-4,7,10,13,16-pentaenoate biosynthesis II (4-desaturase)

- 1-[18-hydroxyoeoyl]-2-[18-hydroxy-lioleoyl]-sn-glycerol 3-phosphate + H2O => 1-[18-hydroxyoeoyl]-2-[18-hydroxy-linoleoyl]-sn-glycerol + phosphate in the cytosol. RXN-16121, encoded by (PHATRDRAFT_32083) or (PHATRDRAFT_43773) or (PHATRDRAFT_40261) or (PHATRDRAFT_39949) or (PHATRDRAFT_29660 and PHATRDRAFT_29658).
Subsystem: stigma estolide biosynthesis

- UDP-α-D-glucose + ω-saturated C55 dolichol phosphate => UDP + α-D-glucosyl-(C55 ω-saturated dolichyl phosphate) in the cytosol. dolichol phosphate glucosyltransferase, encoded by PHATRDRAFT_34317.
- ω-saturated C55 dolichol phosphate + GDP-α-D-mannose => β-D-mannosyl-(C55 ω-saturated dolichyl phosphate) + GDP in the cytosol. dolichyl-phosphate mannosyltransferase, encoded by (PHATRDRAFT_19705) or (PHATRDRAFT_45980).
Subsystem: protein N-glycosylation (Haloferax volcanii)

- an L-cysteinyl-[tRNACys] + H2O => L-cysteine + a tRNACys + H+ in the cytosol. RXN-16637, encoded by (PHATRDRAFT_12985) or (PHATRDRAFT_43368) or (PHATRDRAFT_42910) or (PHATRDRAFT_13158) or (PHATRDRAFT_47316 and PHATRDRAFT_11259).
Subsystem: L-cysteine biosynthesis II (tRNA-dependent)

- a [3-mercaptopyruvate sulfurtransferase]-S-sulfanyl-L-cysteine + a 5-taurinomethyluridine in tRNA + ATP + a reduced two electron carrier => a 5-taurinomethyl-2-thiouridine in tRNA + a [3-mercaptopyruvate sulfurtransferase]-L-cysteine + AMP + diphosphate + an oxidized electron carrier + H+ in the cytosol. RXN-16821, encoded by (PHATRDRAFT_15294 and PHATRDRAFT_3425) or (PHATRDRAFT_15294) or (PHATRDRAFT_3425) or (PHATRDRAFT_35383).
Subsystem: tRNA-uridine 2-thiolation (mammalian mitochondria)

- geranyl diphosphate + H2O => geranyl monophosphate + phosphate + H+ in the cytosol. RXN-17104, encoded by PHATRDRAFT_49101.
Subsystem: geraniol biosynthesis (cytosol)

- bacteriochlorophyllide b + geranylgeranyl diphosphate + H+ => geranylgeranyl bacteriochlorophyllide b + diphosphate in the cytosol. RXN-17480, encoded by PHATRDRAFT_46085.
Subsystem: bacteriochlorophyll b biosynthesis

- protoheme + 3 dioxygen + 6 a reduced ferredoxin [iron-sulfur] cluster + 8 H+ => (Z,Z)-biliverdin-IX α + Fe2+ + carbon monoxide + 6 an oxidized ferredoxin [iron-sulfur] cluster + 3 H2O in the cytosol. RXN-17523, encoded by (PHATRDRAFT_5902) or (PHATRDRAFT_55416) or (PHATRDRAFT_12588) or (PHATRDRAFT_5902 and PHATRDRAFT_12588).
Subsystem: phycoviolobilin biosynthesis

- protoheme + 3 dioxygen + 6 a reduced ferredoxin [iron-sulfur] cluster + 8 H+ => (Z,Z)-biliverdin-IX α + Fe2+ + carbon monoxide + 6 an oxidized ferredoxin [iron-sulfur] cluster + 3 H2O in the cytosol. RXN-17523, encoded by (PHATRDRAFT_5902) or (PHATRDRAFT_55416) or (PHATRDRAFT_12588) or (PHATRDRAFT_5902 and PHATRDRAFT_12588).
Subsystem: heme degradation II

- protoheme + 3 dioxygen + 6 a reduced ferredoxin [iron-sulfur] cluster + 8 H+ => (Z,Z)-biliverdin-IX α + Fe2+ + carbon monoxide + 6 an oxidized ferredoxin [iron-sulfur] cluster + 3 H2O in the cytosol. RXN-17523, encoded by (PHATRDRAFT_5902) or (PHATRDRAFT_55416) or (PHATRDRAFT_12588) or (PHATRDRAFT_5902 and PHATRDRAFT_12588).
Subsystem: phycoerythrobilin biosynthesis II

- protoheme + 3 dioxygen + 6 a reduced ferredoxin [iron-sulfur] cluster + 8 H+ => (Z,Z)-biliverdin-IX α + Fe2+ + carbon monoxide + 6 an oxidized ferredoxin [iron-sulfur] cluster + 3 H2O in the cytosol. RXN-17523, encoded by (PHATRDRAFT_5902) or (PHATRDRAFT_55416) or (PHATRDRAFT_12588) or (PHATRDRAFT_5902 and PHATRDRAFT_12588).
Subsystem: phycocyanobilin biosynthesis

- a 1-O-(alk-1-enyl)-sn-glycero-3-phosphoethanolamine + H2O => a 1-O-(alk-1-enyl)-sn-3-phosphoglycerol + ethanolamine + H+ in the cytosol. RXN-17740, encoded by PHATRDRAFT_21897.
- a 1-(1-alkenyl)-sn-glycero-3-phosphocholine + H2O => a 1-O-(alk-1-enyl)-sn-3-phosphoglycerol + choline + H+ in the cytosol. RXN-17741, encoded by PHATRDRAFT_21897.
Subsystem: plasmalogen degradation

- L-4-hydroxyphenylglycine-L-arginyl-D-4-hydroxyphenylglycine-L-seryl-L 4-hydroxyphenylglycine + H2O => D-4-hydroxyphenylglycine-L-seryl-L 4-hydroxyphenylglycine + L-4-hydroxyphenylglycine-L-arginine in the cytosol. RXN-17832, encoded by PHATRDRAFT_7679 and PHATRDRAFT_40462 and PHATRDRAFT_54319.
Subsystem: nocardicin A biosynthesis

- S-nitrosoglutathione + NADH + H+ => S-(hydroxysulfenamide)glutathione + NAD+ in the cytosol. RXN-17884, encoded by (PHATRDRAFT_19835) or (PHATRDRAFT_17427).
Subsystem: protein S-nitrosylation and denitrosylation

- glyphosate + dioxygen + H2O => (aminomethyl)phosphonate + glyoxylate + hydrogen peroxide in the cytosol. RXN-17951, encoded by PHATRDRAFT_31544.
Subsystem: glyphosate degradation II

- UDP-α-D-galactose + a β-D-galactosyl-N-acylsphingosine => H+ + a digalactosylceramide + UDP in the cytosol. RXN-18302, encoded by (PHATRDRAFT_11390 and PHATRDRAFT_12884 and PHATRDRAFT_43116 and PHATRDRAFT_2215) or (PHATRDRAFT_11390) or (PHATRDRAFT_2215 and PHATRDRAFT_43116 and PHATRDRAFT_12884).
Subsystem: gala-series glycosphingolipids biosynthesis

- ATP + 3-methylbutanoate + CoA => diphosphate + AMP + 3-methylbutanoyl-CoA in the cytosol. acetyl-coenzyme A synthetase, encoded by (PHATRDRAFT_bd645 and PHATRDRAFT_22974) or (PHATRDRAFT_22974) or (PHATR_645).
Subsystem: lupulone and humulone biosynthesis

- ATP + isobutanoate + CoA => isobutanoyl-CoA + diphosphate + AMP in the cytosol. acetyl-coenzyme A synthetase, encoded by (PHATRDRAFT_bd645 and PHATRDRAFT_22974) or (PHATRDRAFT_22974) or (PHATR_645).
Subsystem: colupulone and cohumulone biosynthesis

- ATP + 2-methylbutanoate + CoA => diphosphate + AMP + (2S)-2-methylbutanoyl-CoA in the cytosol. acetyl-coenzyme A synthetase, encoded by (PHATRDRAFT_bd645 and PHATRDRAFT_22974) or (PHATRDRAFT_22974) or (PHATR_645).
Subsystem: adlupulone and adhumulone biosynthesis

- a ubiquinol [cytosol] + 2 an oxidized [NapC protein] [extracellular] => a ubiquinone [cytosol] + 2 H+ [extracellular] + 2 a reduced [NapC protein] [extracellular]. 1.10.2.2-RXN, encoded by (PHATRDRAFT_12233) or (PHATRDRAFT_47943) or (PHATRDRAFT_46133) or (PHATRDRAFT_26515).
- a ubiquinone + sn-glycerol 3-phosphate => a ubiquinol + glycerone phosphate in the cytosol. sn-glycerol 3-phosphate:ubiquinone oxidoreductase, encoded by (PHATRDRAFT_1129) or (PHATR_36821) or (PHATRDRAFT_41947).
Subsystem: nitrate reduction X (dissimilatory, periplasmic)

- D-erythronate + NAD+ => 2-dehydro-D-erythronate + NADH + H+ in the cytosol. RXN-18591, encoded by PHATRDRAFT_35637.
Subsystem: D-erythronate degradation II

- a thiocarboxylated [SAMP] C-terminal glycine + a uridine34 in tRNA + ATP + H2O => a [SAMP] C-terminal glycine + a 2-thiouridine34 in tRNA + AMP + diphosphate + 2 H+ in the cytosol. RXN-18693, encoded by (PHATRDRAFT_15294) or (PHATRDRAFT_3425).
- cyclic pyranopterin phosphate + 2 a thiocarboxylated [SAMP] C-terminal glycine + H2O => 2 a [SAMP] C-terminal glycine + molybdopterin + 4 H+ in the cytosol. RXN-18694, encoded by PHATRDRAFT_9137.
Subsystem: protein SAMPylation and SAMP-mediated thiolation

- an [E2 NEDD8-conjugating enzyme]-S-[NEDD8-protein]-yl-L-cysteine + a [cullin]-L-lysine => an [E2 NEDD8-conjugating enzyme]-L-cysteine + a [cullin]-N6-[NEDD8-protein]-yl-L-lysine + H+ in the cytosol. RXN-18740, encoded by (PHATRDRAFT_39090) or (PHATRDRAFT_5685).
- an [E1 NEDD8-activating enzyme]-L-cysteine + a [NEDD8] C-terminal glycine + ATP => an [E1 NEDD8-activating enzyme]-S-[NEDD8 protein]-yl-L-cysteine + AMP + diphosphate in the cytosol. RXN-18742, encoded by PHATRDRAFT_15355.
Subsystem: protein NEDDylation

- a [SoxY protein]-S-disulfanyl-L-cysteine + 3 H2O + 6 an oxidized c-type cytochrome => a [SoxY protein]-S-sulfosulfanyl-L-cysteine + 6 a reduced c-type cytochrome + 6 H+ in the cytosol. RXN-18798, encoded by (PHATR_20948) or (PHATRDRAFT_6437).
Subsystem: thiosulfate oxidation III (multienzyme complex)

- 2 hydroquinone + dioxygen => 2 1,4-benzoquinone + 2 H2O in the cytosol. tyrosinase, encoded by (PHATRDRAFT_40017) or (PHATRDRAFT_51100).
Subsystem: firefly bioluminescence

- 3,4-didehydrorhodopin => myxocoxanthin in the cytosol. RXN-19178, encoded by PHATRDRAFT_56484.
Subsystem: flexixanthin biosynthesis

- S-adenosyl-L-methionine + 5-amino-6-(D-ribitylamino)uracil + L-tyrosine => 5-amino-5-(4-hydroxybenzyl)-6-(D-ribitylimino)-5,6-dihydrouracil + 2-iminoacetate + 5'-deoxyadenosine + L-methionine + 2 H+ in the cytosol. RXN-19229, encoded by PHATRDRAFT_38149.
- 5-amino-5-(4-hydroxybenzyl)-6-(D-ribitylimino)-5,6-dihydrouracil + S-adenosyl-L-methionine => 5'-deoxyadenosine + L-methionine + ammonium + H+ + 7,8-didemethyl-8-hydroxy-5-deazariboflavin in the cytosol. RXN-19230, encoded by PHATRDRAFT_38149.
Subsystem: factor 420 biosynthesis II (mycobacteria)

- S-adenosyl-L-methionine + 5-amino-6-(D-ribitylamino)uracil + L-tyrosine => 5-amino-5-(4-hydroxybenzyl)-6-(D-ribitylimino)-5,6-dihydrouracil + 2-iminoacetate + 5'-deoxyadenosine + L-methionine + 2 H+ in the cytosol. RXN-19229, encoded by PHATRDRAFT_38149.
- 5-amino-5-(4-hydroxybenzyl)-6-(D-ribitylimino)-5,6-dihydrouracil + S-adenosyl-L-methionine => 5'-deoxyadenosine + L-methionine + ammonium + H+ + 7,8-didemethyl-8-hydroxy-5-deazariboflavin in the cytosol. RXN-19230, encoded by PHATRDRAFT_38149.
Subsystem: PWY-8112

- S-adenosyl-L-methionine + 5-amino-6-(D-ribitylamino)uracil + L-tyrosine => 5-amino-5-(4-hydroxybenzyl)-6-(D-ribitylimino)-5,6-dihydrouracil + 2-iminoacetate + 5'-deoxyadenosine + L-methionine + 2 H+ in the cytosol. RXN-19229, encoded by PHATRDRAFT_38149.
- 5-amino-5-(4-hydroxybenzyl)-6-(D-ribitylimino)-5,6-dihydrouracil + S-adenosyl-L-methionine => 5'-deoxyadenosine + L-methionine + ammonium + H+ + 7,8-didemethyl-8-hydroxy-5-deazariboflavin in the cytosol. RXN-19230, encoded by PHATRDRAFT_38149.
Subsystem: 3PG-factor 420 biosynthesis

- β-nicotinate D-ribonucleotide + adenine => nicotinate + adenine ribotide phosphate + H+ in the cytosol. RXN-19295, encoded by PHATRDRAFT_16445.
Subsystem: adeninyl adenosylcobamide biosynthesis from adenosylcobinamide-GDP

- β-nicotinate D-ribonucleotide + benzimidazole => benzimidazole ribotide phosphate + nicotinate + H+ in the cytosol. RXN-19298, encoded by PHATRDRAFT_16445.
Subsystem: benzimidazolyl adenosylcobamide biosynthesis from adenosylcobinamide-GDP

- β-nicotinate D-ribonucleotide + 5-hydroxybenzimidazole => nicotinate + H+ + 5-hydroxybenzimidazole ribotide phosphate in the cytosol. RXN-19299, encoded by PHATRDRAFT_16445.
Subsystem: 5-hydroxybenzimidazolyl adenosylcobamide biosynthesis from adenosylcobinamide-GDP

- β-nicotinate D-ribonucleotide + 5-methoxybenzimidazole => 5-methoxybenzimidazole ribotide phosphate + nicotinate + H+ in the cytosol. RXN-19300, encoded by PHATRDRAFT_16445.
Subsystem: 5-methoxybenzimidazolyl adenosylcobamide biosynthesis from adenosylcobinamide-GDP

- β-nicotinate D-ribonucleotide + 5-methoxy-6-methylbenzimidazole => 5-methoxy-6-methylbenzimidazole ribotide phosphate + nicotinate + H+ in the cytosol. RXN-19301, encoded by PHATRDRAFT_16445.
Subsystem: 5-methoxy-6-methylbenzimidazolyl adenosylcobamide biosynthesis from adenosylcobinamide-GDP

- β-nicotinate D-ribonucleotide + 5-methylbenzimidazole => 5-methylbenzimidazole ribotide phosphate + nicotinate + H+ in the cytosol. RXN-19306, encoded by PHATRDRAFT_16445.
Subsystem: 5-methylbenzimidazolyl adenosylcobamide biosynthesis from adenosylcobinamide-GDP

- β-nicotinate D-ribonucleotide + 2-methyladenine => nicotinate + 2-methyladenine ribotide phosphate + H+ in the cytosol. RXN-19316, encoded by PHATRDRAFT_16445.
Subsystem: 2-methyladeninyl adenosylcobamide biosynthesis from adenosylcobinamide-GDP

- a 1-acyl,2-oleoyl-sn-glycerol + CDP-choline => a 1-acyl-2-oleoyl-sn-glycero-3-phosphocholine + CMP + H+ in the cytosol. RXN-19426, encoded by (PHATRDRAFT_7678) or (PHATRDRAFT_bd559) or (PHATRDRAFT_33864) or (PHATRDRAFT_37086).
Subsystem: ricinoleate biosynthesis

- an apo-[aryl-carrier protein] + CoA => adenosine 3',5'-bisphosphate + a holo-[aryl-carrier protein] + H+ in the cytosol. RXN-19493, encoded by PHATRDRAFT_41265.
Subsystem: petrobactin biosynthesis

- S-(6-hydroxy-4-methylhexan-4-yl)-L-cysteine + H2O => 3-methyl-3-sulfanylhexan-1-ol + pyruvate + ammonium in the cytosol. cystathionine beta-lyase, encoded by (PHATR_10257) or (PHATRDRAFT_10073) or (PHATRDRAFT_14962) or (PHATRDRAFT_50964 and PHATRDRAFT_14962).
Subsystem: S-(6-hydroxy-4-methylhexan-4-yl)-L-cysteinylglycine degradation

- geranylgeranyl diphosphate + 1,4-dihydroxy-2-naphthoate + H+ => demethylmenaquinol-4 + diphosphate + CO2 in the cytosol. RXN-19668, encoded by PHATRDRAFT_44670.
Subsystem: demethylmenaquinol-4 biosynthesis

- NAD(P)H + phylloquinone + H+ => NAD(P)+ + phylloquinol in the cytosol. RXN-19671, encoded by (PHATRDRAFT_15393) or (PHATRDRAFT_48122).
Subsystem: vitamin K-epoxide cycle

- L-glutamate + (S)-2-aminobutanoate + ATP => γ-L-glutamyl-(S)-2-aminobutanoate + ADP + phosphate + H+ in the cytosol. RXN-20400, encoded by PHATRDRAFT_27240.
- glycine + γ-L-glutamyl-(S)-2-aminobutanoate + ATP => ophthalmate + ADP + phosphate + H+ in the cytosol. RXN-20401, encoded by (PHATRDRAFT_16615) or (PHATR_25876) or (PHATRDRAFT_43373).
Subsystem: ophthalmate biosynthesis

- malonyl-CoA + a holo [BryU acyl-carrier protein] => CoA + a malonyl-[BryU acyl-carrier protein] in the cytosol. malonyl-CoA:ACP transacylase, encoded by PHATRDRAFT_37652.
- malonyl-CoA + a holo [BryP acyl-carrier protein] => a malonyl-[BryP acyl-carrier protein] + CoA in the cytosol. malonyl-CoA:ACP transacylase, encoded by PHATRDRAFT_37652.
Subsystem: bryostatin biosynthesis

- malonyl-CoA + a holo [PedD acyl-carrier protein] => CoA + a malonyl-[PedD acyl-carrier protein] in the cytosol. malonyl-CoA:ACP transacylase, encoded by PHATRDRAFT_37652.
- malonyl-CoA + a holo [PedN acyl-carrier protein] => CoA + a malonyl[PedN acyl-carrier protein] in the cytosol. malonyl-CoA:ACP transacylase, encoded by PHATRDRAFT_37652.
Subsystem: pederin biosynthesis

- a (2'R)-2'-hydroxy-phytoceramide + H2O => a phytosphingosine + a (2R)-2-hydroxy even numbered straight chain 2,3,4-saturated fatty acid in the cytosol. RXN-20504, encoded by PHATRDRAFT_20082.
Subsystem: ceramide degradation by alpha-oxidation

- chlorophyllide a2 + phytyl diphosphate + H+ <=> chlorophyll a2 + diphosphate in the cytosol. RXN-21286, encoded by PHATRDRAFT_46085.
Subsystem: chlorophyll a2 biosynthesis

- chlorophyllide b2 + phytyl diphosphate + 2 H+ => chlorophyll b2 + diphosphate in the cytosol. RXN-21291, encoded by (PHATRDRAFT_46085) or (PHATRDRAFT_29217).
Subsystem: chlorophyll b2 biosynthesis

- dehydroascorbate + H2O => 2,3-didehydro-L-gulonate in the cytosol. L-Dehydroascorbate lactonohydrolase, no gene assigned.
Subsystem: L-ascorbate degradation V

- L-cysteine + a [bis(guanylyl molybdopterin) cofactor chaperone]-L-cysteine => L-alanine + a [bis(guanylyl molybdopterin) cofactor chaperone]-S-sulfanyl-L-cysteine in the cytosol. IscS, encoded by (PHATRDRAFT_19482) or (PHATRDRAFT_34119) or (PHATRDRAFT_2966) or (PHATRDRAFT_38946).
Subsystem: bis(guanylyl molybdopterin) cofactor sulfurylation

- valproyl-CoA + an oxidized electron-transfer flavoprotein + H+ => (2E)-2-propylpent-2-enoyl-CoA + a reduced electron-transfer flavoprotein in the cytosol. RXN-21765, encoded by PHATRDRAFT_20310.
Subsystem: valproate beta-oxidation

- an O-(long-chain-acyl)-L-carnitine + CoA => a long-chain fatty acyl-CoA + L-carnitine in the cytosol. RXN-21778, encoded by PHATRDRAFT_11084.
- a long-chain fatty acyl-CoA + L-carnitine => CoA + an O-(long-chain-acyl)-L-carnitine in the cytosol. RXN-9918, encoded by PHATRDRAFT_11084.
Subsystem: mitochondrial L-carnitine shuttle

- UDP-α-D-galactose + α-D-GalNAc-(1→3)-α-D-GlcNAc-PP-Und => UDP + β-D-Gal-(1→3)-α-D-GalNAc-(1→3)-α-D-GlcNAc-PP-Und + H+ in the cytosol. RXN-21887, encoded by (PHATRDRAFT_50257) or (PHATRDRAFT_35055 and PHATRDRAFT_40022 and PHATRDRAFT_40785 and PHATRDRAFT_50257 and PHATRDRAFT_39281 and PHATRDRAFT_49980 and PHATRDRAFT_49954 and PHATRDRAFT_49965 and PHATRDRAFT_40023 and PHATRDRAFT_49337 and PHATRDRAFT_49948) or (PHATRDRAFT_48056).
Subsystem: Salmonella enterica serotype O:13 O antigen biosynthesis

- 3 GDP-α-D-mannose + P. gingivalis α-D-mannosyl-[allosaminyl]-phosphoglycerol-lipid A (penta-acylated) => P. gingivalis (α-D-mannosyl)4-[allosaminyl]-phosphoglycerol-lipid A (penta-acylated) + 3 GDP + 3 H+ in the cytosol. RXN-22257, encoded by PHATRDRAFT_10976.
- 4 GDP-α-D-mannose + P. gingivalis uncapped core I-lipid A (penta-acylated) => P. gingivalis capped core I-lipid A (penta-acylated) + 4 GDP + 4 H+ in the cytosol. RXN-22259, encoded by PHATRDRAFT_10976.
Subsystem: lipid A-core biosynthesis (P. gingivalis)

- 2-amino-2'-deoxy-N6-[(2S)-succino]adenylate => dZMP + fumarate in the cytosol. adenylosuccinate lyase, encoded by (PHATRDRAFT_18087) or (PHATR_43905).
- ATP + dZMP => dZDP + ADP in the cytosol. RXN-22498, encoded by (PHATRDRAFT_11281) or (PHATRDRAFT_11131).
Subsystem: dZTP biosynthesis

- L-cysteine + fumarate => S-(2-succinyl)-L-cysteine in the cytosol. RXN-22606, no gene assigned.
Subsystem: S-(2-succinyl)-L-cysteine degradation

- crotonate + a soluble [acyl-carrier protein] + ATP => a crotonyl-[acp] + AMP + diphosphate in the cytosol. RXN-22660, encoded by (PHATRDRAFT_17720) or (PHATRDRAFT_20143).
- (3R)-3-isocyanylbutanoate + a soluble [acyl-carrier protein] + ATP => a (3R)-3-isocyanylbutanoyl-[acp] + AMP + diphosphate in the cytosol. RXN-22664, encoded by (PHATRDRAFT_17720) or (PHATRDRAFT_20143).
Subsystem: (3R)-N-[(2S)-1-hydroxy-6-[(3R)-3-isocyanobutanamido]hexan-2-yl]-3-isocyanobutanamide biosynthesis

- L-cysteine + a [TusA]-L-cysteine => L-alanine + a [TusA sulfur-carrier protein]-S-sulfanyl-L-cysteine in the cytosol. RXN-22700, encoded by (PHATRDRAFT_34119) or (PHATRDRAFT_19482) or (PHATRDRAFT_2966) or (PHATRDRAFT_38946).
- a uridine34 in tRNA + a [tRNA-uridine 2-sulfurtransferase]-S-sulfanyl-L-cysteine + ATP + a reduced two electron carrier => a 2-thiouridine34 in tRNA + a [tRNA-uridine 2-sulfurtransferase]-L-cysteine + AMP + diphosphate + an oxidized electron carrier + H+ in the cytosol. RXN0-2023, encoded by (PHATRDRAFT_15294) or (PHATRDRAFT_3425).
Subsystem: tRNA-uridine 2-thiolation and selenation (bacteria)

- 3-oxopropanoate + CoA + NAD+ => acetyl-CoA + CO2 + NADH in the cytosol. 3-Oxopropanoate:NAD+ oxidoreductase (decarboxylating,, encoded by (PHATRDRAFT_23467) or (PHATRDRAFT_49741) or (PHATRDRAFT_54535).
- 3-hydroxypropanoyl-CoA + H2O => H+ + 3-hydroxypropanoate + CoA in the cytosol. rxn02261, encoded by PHATRDRAFT_54528.
Subsystem: propanoyl-CoA degradation II

- 3-oxopropanoate + CoA + NAD+ => acetyl-CoA + CO2 + NADH in the cytosol. 3-Oxopropanoate:NAD+ oxidoreductase (decarboxylating,, encoded by (PHATRDRAFT_23467) or (PHATRDRAFT_49741) or (PHATRDRAFT_54535).
Subsystem: beta-alanine degradation I

- 3-oxopropanoate + CoA + NAD+ => acetyl-CoA + CO2 + NADH in the cytosol. 3-Oxopropanoate:NAD+ oxidoreductase (decarboxylating,, encoded by (PHATRDRAFT_23467) or (PHATRDRAFT_49741) or (PHATRDRAFT_54535).
Subsystem: beta-alanine degradation II